putrescine degradation I in an organism or community that the file does not name
Subsystem of GCA_030284685.1 (dienerlab/2026_strain_course), a genome-scale metabolic model of an organism or community that the file does not name. It holds 3 reactions and 2 genes.

1. 3-aminopropanal:NAD+ oxidoreductase (rxn00653_c0), EC 1.2.1.3
   2 H+ + NADH + beta-Alanine <=> H2O + NAD + 3-Aminopropanal  (cytosol)
   Genes: JASUZV010000005_1_59 or JASUZV010000009_1_120
   KEGG R00904; MetaNetX MNXR95748

2. 4-aminobutanal:NAD+ 1-oxidoreductase (rxn01851_c0), EC 1.2.1.3
   H2O + NAD + 4-Aminobutanal => 2 H+ + NADH + GABA  (cytosol)
   Genes: JASUZV010000005_1_59 or JASUZV010000009_1_120
   KEGG R02549; MetaNetX MNXR95191

3. 1-pyrroline dehydrogenase (rxn13788_c0), EC 1.2.1.19
   2 H2O + NAD + 1-Pyrroline => 2 H+ + NADH + GABA  (cytosol)
   Genes: JASUZV010000005_1_59
   MetaNetX MNXR114986